Peptidoglycan biosynthesis in Latilactobacillus sakei
Subsystem of Lactobacillus sakei strain MFPB19 (Tjmoutinho/Lactobacillus), a genome-scale metabolic model of Latilactobacillus sakei. It holds 7 reactions and 5 genes.
The model file names no subsystems; reactions are grouped by the subsystem or pathway that their identifiers have in BiGG, VMH, KEGG or MetaCyc, so a group may be only a fragment of its pathway.

1. UDP-N-acetylmuramoyl-L-alanyl-D-glutamate:L-lysine gamma-ligase (ADP-forming) (rxn02009_c), EC 6.3.2.7
   ATP + L-Lysine + UDP-N-acetylmuramoyl-L-alanyl-D-glutamate <=> ADP + Phosphate + H+ + UDP-N-acetylmuramoyl-L-alanyl-D-glutamyl-L-lysine  (cytosol)
   Genes: 1599__SBML_DOTHSBML_DOT__peg_._1464

2. Undecaprenyl-diphosphate phosphohydrolase (rxn03901_c), EC 3.6.1.27
   H2O + Bactoprenyl diphosphate => Phosphate + 2 H+ + Undecaprenylphosphate  (cytosol)
   Genes: 1599__SBML_DOTHSBML_DOT__peg_._1572

3. UDPMurAc(oyl-L-Ala-D-gamma-Glu-L-Lys-D-Ala-D-Ala):undecaprenyl-phosphate phospho-N-acetylmuramoyl-pentapeptide-transferase (rxn03903_c), EC 2.7.8.13
   Undecaprenylphosphate + UDPMurAc(oyl-L-Ala-D-gamma-Glu-L-Lys-D-Ala-D-Ala) <=> UMP + MurAc(oyl-L-Ala-D-gamma-Glu-L-Lys-D-Ala-D-Ala)-diphospho- undecaprenol  (cytosol)
   Genes: 1599__SBML_DOTHSBML_DOT__peg_._855

4. UDP-N-acetylmuramoyl-L-alanyl-gamma-D-glutamyl-meso-2,6-diaminopimeloyl-D-alanyl-D-alanine:undecaprenyl-phosphate phospho-N-acetylmuramoyl-pentapeptide-transferase (rxn03904_c), EC 2.7.8.13
   Undecaprenylphosphate + UDP-N-acetylmuramoyl-L-alanyl-D-glutamyl-6-carboxy-L-lysyl-D-alanyl- D-alanine <=> UMP + Undecaprenyl-diphospho-N-acetylmuramoyl-L-alanyl-D-glutamyl-meso-2-6-diaminopimeloyl-D-alanyl-D-alanine  (cytosol)
   Genes: 1599__SBML_DOTHSBML_DOT__peg_._855

5. UDP-N-acetyl-D-glucosamine:undecaprenyl-diphospho-N-acetylmuramoyl-L-alanyl-gamma-D-glutamyl-meso-2,6-diaminopimeloyl-D-alanyl-D-alanine 4-beta-N-acetylglucosaminlytransferase (rxn03408_c), EC 2.4.1.227
   UDP-N-acetylglucosamine + Undecaprenyl-diphospho-N-acetylmuramoyl-L-alanyl-D-glutamyl-meso-2-6-diaminopimeloyl-D-alanyl-D-alanine <=> UDP + Undecaprenyl-diphospho-N-acetylmuramoyl--N-acetylglucosamine-L-ala-D-glu-meso-2-6-diaminopimeloyl-D-ala-D-ala  (cytosol)
   Genes: 1599__SBML_DOTHSBML_DOT__peg_._857

6. UDP-N-acetyl-D-glucosamine:N-acetyl-alpha-D-muramyl(oyl-L-Ala-gamma-D-Glu-L-Lys-D-Ala-D-Ala)-diphosphoundecaprenol 4-beta-N-acetylglucosaminlytransferase (rxn03933_c), EC 2.4.1.227
   UDP-N-acetylglucosamine + MurAc(oyl-L-Ala-D-gamma-Glu-L-Lys-D-Ala-D-Ala)-diphospho- undecaprenol <=> UDP + Undecaprenyl-diphospho-N-acetylmuramoyl-(N-acetylglucosamine)-L-alanyl-gamma-D-glutamyl-L-lysyl-D-alanyl-D-alanine  (cytosol)
   Genes: 1599__SBML_DOTHSBML_DOT__peg_._857

7. Undecaprenyl-diphospho-N-acetylmuramoyl-(N-acetylglucosamine)-L-alanyl-gamma-D-glutamyl-L-lysyl-D-alanyl-D-alanine:ammonia ligase (ADP-forming) (rxn03407_c), EC 6.3.5.-
   ATP + NH3 + Undecaprenyl-diphospho-N-acetylmuramoyl-(N-acetylglucosamine)-L-alanyl-gamma-D-glutamyl-L-lysyl-D-alanyl-D-alanine => ADP + Phosphate + H+ + Undecaprenyl-diphospho-N-acetylmuramoyl-(N-acetylglucosamine)-L-alanyl-D-isoglutaminyl-L-lysyl-D-alanyl-D-alanine  (cytosol)
   Genes: 1599__SBML_DOTHSBML_DOT__peg_._1453